A KEGG organism pathway
Organism: Bradyrhizobium sp. C-145 (Prokaryotes > Bacteria > Alphaproteobacteria > Bradyrhizobium)
Genes are placed on KEGG's reference pathway by orthology. The organism may not use every step.

Reaction sequence 1
1) Acetyl-[acyl-carrier protein] + Malonyl-[acyl-carrier protein] => Acetoacetyl-[acp]. Acetyl-[acyl-carrier protein] + Malonyl-[acyl-carrier protein] <=> Acetoacetyl-[acp] + CO2 + Acyl-carrier protein (R04355, EC 2.3.1.179, 2.3.1.41). Catalysed by 3-oxoacyl-[acyl-carrier-protein] synthase I: fabB (LRP30_44180); 3-oxoacyl-[acyl-carrier-protein] synthase II: fabF (LRP30_10570), LRP30_16470, LRP30_16475, fabF (LRP30_17905).
2) Acetoacetyl-[acp] => (3R)-3-Hydroxybutanoyl-[acyl-carrier protein]. (3R)-3-Hydroxybutanoyl-[acyl-carrier protein] + NADP+ <=> Acetoacetyl-[acp] + NADPH + H+ (R04533, EC 1.1.1.100). Catalysed by 3-oxoacyl-[acyl-carrier protein] reductase: LRP30_02725, LRP30_04290, LRP30_11605, LRP30_15295, fabG (LRP30_17895), LRP30_27550, LRP30_33345, LRP30_33785, LRP30_38840, LRP30_38845, LRP30_39670, LRP30_42820.
3) (3R)-3-Hydroxybutanoyl-[acyl-carrier protein] => But-2-enoyl-[acyl-carrier protein]. (3R)-3-Hydroxybutanoyl-[acyl-carrier protein] <=> But-2-enoyl-[acyl-carrier protein] + H2O (R04428, EC 4.2.1.59). Catalysed by 3-hydroxyacyl-[acyl-carrier protein] dehydratase / trans-2-decenoyl-[acyl-carrier protein] isomerase: fabA (LRP30_19100), fabA (LRP30_44185); 3-hydroxyacyl-[acyl-carrier-protein] dehydratase: LRP30_16480, fabZ (LRP30_21895).
4) But-2-enoyl-[acyl-carrier protein] => Butyryl-[acp]. Butyryl-[acp] + NAD+ <=> But-2-enoyl-[acyl-carrier protein] + NADH + H+ (R04429, EC 1.3.1.9). Catalysed by enoyl-[acyl-carrier protein] reductase I: fabI (LRP30_11165), fabI (LRP30_29705), fabI (LRP30_44175). Alternatively: Butyryl-[acp] + NADP+ <=> But-2-enoyl-[acyl-carrier protein] + NADPH + H+ (R04430, EC 1.3.1.10). Catalysed by enoyl-[acyl-carrier protein] reductase I: fabI.
5) Butyryl-[acp] + Malonyl-[acyl-carrier protein] => 3-Oxohexanoyl-[acp]. Butyryl-[acp] + Malonyl-[acyl-carrier protein] <=> 3-Oxohexanoyl-[acp] + CO2 + Acyl-carrier protein (R04952, EC 2.3.1.179, 2.3.1.41). Catalysed by 3-oxoacyl-[acyl-carrier-protein] synthase I: fabB; 3-oxoacyl-[acyl-carrier-protein] synthase II: fabF, LRP30_16470, LRP30_16475.
6) 3-Oxohexanoyl-[acp] => (3R)-3-Hydroxyhexanoyl-[acyl-carrier protein]. (3R)-3-Hydroxyhexanoyl-[acyl-carrier protein] + NADP+ <=> 3-Oxohexanoyl-[acp] + NADPH + H+ (R04953, EC 1.1.1.100). Catalysed by 3-oxoacyl-[acyl-carrier protein] reductase: LRP30_02725, LRP30_04290, LRP30_11605, LRP30_15295, fabG, LRP30_27550, LRP30_33345, LRP30_33785, LRP30_38840, LRP30_38845, LRP30_39670, LRP30_42820.
7) (3R)-3-Hydroxyhexanoyl-[acyl-carrier protein] => trans-Hex-2-enoyl-[acp]. (3R)-3-Hydroxyhexanoyl-[acyl-carrier protein] <=> trans-Hex-2-enoyl-[acp] + H2O (R04954, EC 4.2.1.59). Catalysed by 3-hydroxyacyl-[acyl-carrier protein] dehydratase / trans-2-decenoyl-[acyl-carrier protein] isomerase: fabA; 3-hydroxyacyl-[acyl-carrier-protein] dehydratase: LRP30_16480, fabZ.
8) trans-Hex-2-enoyl-[acp] => Hexanoyl-[acp]. Hexanoyl-[acp] + NAD+ <=> trans-Hex-2-enoyl-[acp] + NADH + H+ (R04955, EC 1.3.1.9). Catalysed by enoyl-[acyl-carrier protein] reductase I: fabI. Alternatively: Hexanoyl-[acp] + NADP+ <=> trans-Hex-2-enoyl-[acp] + NADPH + H+ (R04956, EC 1.3.1.10). Catalysed by enoyl-[acyl-carrier protein] reductase I: fabI.
9) Hexanoyl-[acp] + Malonyl-[acyl-carrier protein] => 3-Oxooctanoyl-[acp]. Hexanoyl-[acp] + Malonyl-[acyl-carrier protein] <=> 3-Oxooctanoyl-[acp] + CO2 + Acyl-carrier protein (R04957, EC 2.3.1.179, 2.3.1.41). Catalysed by 3-oxoacyl-[acyl-carrier-protein] synthase I: fabB; 3-oxoacyl-[acyl-carrier-protein] synthase II: fabF, LRP30_16470, LRP30_16475.
10) 3-Oxooctanoyl-[acp] => (3R)-3-Hydroxyoctanoyl-[acyl-carrier protein]. (3R)-3-Hydroxyoctanoyl-[acyl-carrier protein] + NADP+ <=> 3-Oxooctanoyl-[acp] + NADPH + H+ (R04536, EC 1.1.1.100). Catalysed by 3-oxoacyl-[acyl-carrier protein] reductase: LRP30_02725, LRP30_04290, LRP30_11605, LRP30_15295, fabG, LRP30_27550, LRP30_33345, LRP30_33785, LRP30_38840, LRP30_38845, LRP30_39670, LRP30_42820.
11) (3R)-3-Hydroxyoctanoyl-[acyl-carrier protein] => trans-Oct-2-enoyl-[acp]. (3R)-3-Hydroxyoctanoyl-[acyl-carrier protein] <=> trans-Oct-2-enoyl-[acp] + H2O (R04537, EC 4.2.1.59). Catalysed by 3-hydroxyacyl-[acyl-carrier protein] dehydratase / trans-2-decenoyl-[acyl-carrier protein] isomerase: fabA; 3-hydroxyacyl-[acyl-carrier-protein] dehydratase: LRP30_16480, fabZ.
12) trans-Oct-2-enoyl-[acp] => Octanoyl-[acp]. Octanoyl-[acp] + NAD+ <=> trans-Oct-2-enoyl-[acp] + NADH + H+ (R04958, EC 1.3.1.9). Catalysed by enoyl-[acyl-carrier protein] reductase I: fabI. Alternatively: Octanoyl-[acp] + NADP+ <=> trans-Oct-2-enoyl-[acp] + NADPH + H+ (R04959, EC 1.3.1.10). Catalysed by enoyl-[acyl-carrier protein] reductase I: fabI.
13) Octanoyl-[acp] + Malonyl-[acyl-carrier protein] => 3-Oxodecanoyl-[acp]. Octanoyl-[acp] + Malonyl-[acyl-carrier protein] <=> 3-Oxodecanoyl-[acp] + CO2 + Acyl-carrier protein (R04960, EC 2.3.1.179, 2.3.1.41). Catalysed by 3-oxoacyl-[acyl-carrier-protein] synthase I: fabB; 3-oxoacyl-[acyl-carrier-protein] synthase II: fabF, LRP30_16470, LRP30_16475.
14) 3-Oxodecanoyl-[acp] => (3R)-3-Hydroxydecanoyl-[acyl-carrier protein]. (3R)-3-Hydroxydecanoyl-[acyl-carrier protein] + NADP+ <=> 3-Oxodecanoyl-[acp] + NADPH (R04534, EC 1.1.1.100). Catalysed by 3-oxoacyl-[acyl-carrier protein] reductase: LRP30_02725, LRP30_04290, LRP30_11605, LRP30_15295, fabG, LRP30_27550, LRP30_33345, LRP30_33785, LRP30_38840, LRP30_38845, LRP30_39670, LRP30_42820.
15) (3R)-3-Hydroxydecanoyl-[acyl-carrier protein] => trans-Dec-2-enoyl-[acp]. (3R)-3-Hydroxydecanoyl-[acyl-carrier protein] <=> trans-Dec-2-enoyl-[acp] + H2O (R04535, EC 4.2.1.59). Catalysed by 3-hydroxyacyl-[acyl-carrier protein] dehydratase / trans-2-decenoyl-[acyl-carrier protein] isomerase: fabA; 3-hydroxyacyl-[acyl-carrier-protein] dehydratase: LRP30_16480, fabZ.
16) trans-Dec-2-enoyl-[acp] => Decanoyl-[acp]. Decanoyl-[acp] + NAD+ <=> trans-Dec-2-enoyl-[acp] + NADH + H+ (R04961, EC 1.3.1.9). Catalysed by enoyl-[acyl-carrier protein] reductase I: fabI. Alternatively: Decanoyl-[acp] + NADP+ <=> trans-Dec-2-enoyl-[acp] + NADPH + H+ (R04962, EC 1.3.1.10). Catalysed by enoyl-[acyl-carrier protein] reductase I: fabI.
17) Decanoyl-[acp] + Malonyl-[acyl-carrier protein] => 3-Oxododecanoyl-[acp]. Decanoyl-[acp] + Malonyl-[acyl-carrier protein] <=> 3-Oxododecanoyl-[acp] + CO2 + Acyl-carrier protein (R04963, EC 2.3.1.179, 2.3.1.41). Catalysed by 3-oxoacyl-[acyl-carrier-protein] synthase I: fabB; 3-oxoacyl-[acyl-carrier-protein] synthase II: fabF, LRP30_16470, LRP30_16475.
18) 3-Oxododecanoyl-[acp] => (3R)-3-Hydroxydodecanoyl-[acyl-carrier protein]. (3R)-3-Hydroxydodecanoyl-[acyl-carrier protein] + NADP+ <=> 3-Oxododecanoyl-[acp] + NADPH + H+ (R04964, EC 1.1.1.100). Catalysed by 3-oxoacyl-[acyl-carrier protein] reductase: LRP30_02725, LRP30_04290, LRP30_11605, LRP30_15295, fabG, LRP30_27550, LRP30_33345, LRP30_33785, LRP30_38840, LRP30_38845, LRP30_39670, LRP30_42820.
19) (3R)-3-Hydroxydodecanoyl-[acyl-carrier protein] => trans-Dodec-2-enoyl-[acp]. (3R)-3-Hydroxydodecanoyl-[acyl-carrier protein] <=> trans-Dodec-2-enoyl-[acp] + H2O (R04965, EC 4.2.1.59). Catalysed by 3-hydroxyacyl-[acyl-carrier protein] dehydratase / trans-2-decenoyl-[acyl-carrier protein] isomerase: fabA; 3-hydroxyacyl-[acyl-carrier-protein] dehydratase: LRP30_16480, fabZ.
20) trans-Dodec-2-enoyl-[acp] => Dodecanoyl-[acyl-carrier protein]. Dodecanoyl-[acyl-carrier protein] + NAD+ <=> trans-Dodec-2-enoyl-[acp] + NADH + H+ (R04724, EC 1.3.1.9). Catalysed by enoyl-[acyl-carrier protein] reductase I: fabI. Alternatively: Dodecanoyl-[acyl-carrier protein] + NADP+ <=> trans-Dodec-2-enoyl-[acp] + NADPH + H+ (R04725, EC 1.3.1.10). Catalysed by enoyl-[acyl-carrier protein] reductase I: fabI.
21) Dodecanoyl-[acyl-carrier protein] + Malonyl-[acyl-carrier protein] => 3-Oxotetradecanoyl-[acp]. Dodecanoyl-[acyl-carrier protein] + Malonyl-[acyl-carrier protein] <=> 3-Oxotetradecanoyl-[acp] + CO2 + Acyl-carrier protein (R04726, EC 2.3.1.179, 2.3.1.41). Catalysed by 3-oxoacyl-[acyl-carrier-protein] synthase I: fabB; 3-oxoacyl-[acyl-carrier-protein] synthase II: fabF, LRP30_16470, LRP30_16475.
22) 3-Oxotetradecanoyl-[acp] => (3R)-3-Hydroxytetradecanoyl-[acyl-carrier protein]. (3R)-3-Hydroxytetradecanoyl-[acyl-carrier protein] + NADP+ <=> 3-Oxotetradecanoyl-[acp] + NADPH + H+ (R04566, EC 1.1.1.100). Catalysed by 3-oxoacyl-[acyl-carrier protein] reductase: LRP30_02725, LRP30_04290, LRP30_11605, LRP30_15295, fabG, LRP30_27550, LRP30_33345, LRP30_33785, LRP30_38840, LRP30_38845, LRP30_39670, LRP30_42820.
23) (3R)-3-Hydroxytetradecanoyl-[acyl-carrier protein] => trans-Tetradec-2-enoyl-[acp]. (3R)-3-Hydroxytetradecanoyl-[acyl-carrier protein] <=> trans-Tetradec-2-enoyl-[acp] + H2O (R04568, EC 4.2.1.59). Catalysed by 3-hydroxyacyl-[acyl-carrier protein] dehydratase / trans-2-decenoyl-[acyl-carrier protein] isomerase: fabA; 3-hydroxyacyl-[acyl-carrier-protein] dehydratase: LRP30_16480, fabZ.
24) trans-Tetradec-2-enoyl-[acp] => Tetradecanoyl-[acp]. Tetradecanoyl-[acp] + NAD+ <=> trans-Tetradec-2-enoyl-[acp] + NADH + H+ (R04966, EC 1.3.1.9). Catalysed by enoyl-[acyl-carrier protein] reductase I: fabI. Alternatively: Tetradecanoyl-[acp] + NADP+ <=> trans-Tetradec-2-enoyl-[acp] + NADPH + H+ (R04967, EC 1.3.1.10). Catalysed by enoyl-[acyl-carrier protein] reductase I: fabI.
25) Tetradecanoyl-[acp] + Malonyl-[acyl-carrier protein] => 3-Oxohexadecanoyl-[acp]. Tetradecanoyl-[acp] + Malonyl-[acyl-carrier protein] <=> 3-Oxohexadecanoyl-[acp] + CO2 + Acyl-carrier protein (R04968, EC 2.3.1.179, 2.3.1.41). Catalysed by 3-oxoacyl-[acyl-carrier-protein] synthase I: fabB; 3-oxoacyl-[acyl-carrier-protein] synthase II: fabF, LRP30_16470, LRP30_16475.
26) 3-Oxohexadecanoyl-[acp] => (3R)-3-Hydroxypalmitoyl-[acyl-carrier protein]. (3R)-3-Hydroxypalmitoyl-[acyl-carrier protein] + NADP+ <=> 3-Oxohexadecanoyl-[acp] + NADPH + H+ (R04543, EC 1.1.1.100). Catalysed by 3-oxoacyl-[acyl-carrier protein] reductase: LRP30_02725, LRP30_04290, LRP30_11605, LRP30_15295, fabG, LRP30_27550, LRP30_33345, LRP30_33785, LRP30_38840, LRP30_38845, LRP30_39670, LRP30_42820.
27) (3R)-3-Hydroxypalmitoyl-[acyl-carrier protein] => trans-Hexadec-2-enoyl-[acp]. (3R)-3-Hydroxypalmitoyl-[acyl-carrier protein] <=> trans-Hexadec-2-enoyl-[acp] + H2O (R04544, EC 4.2.1.59). Catalysed by 3-hydroxyacyl-[acyl-carrier protein] dehydratase / trans-2-decenoyl-[acyl-carrier protein] isomerase: fabA; 3-hydroxyacyl-[acyl-carrier-protein] dehydratase: LRP30_16480, fabZ.
28) trans-Hexadec-2-enoyl-[acp] => Hexadecanoyl-[acp]. Hexadecanoyl-[acp] + NAD+ <=> trans-Hexadec-2-enoyl-[acp] + NADH + H+ (R04969, EC 1.3.1.9). Catalysed by enoyl-[acyl-carrier protein] reductase I: fabI. Alternatively: Hexadecanoyl-[acp] + NADP+ <=> trans-Hexadec-2-enoyl-[acp] + NADPH + H+ (R04970, EC 1.3.1.10). Catalysed by enoyl-[acyl-carrier protein] reductase I: fabI.

Reaction sequence 2 (genes listed for only part of it)
1) Palmitoyl-CoA => trans-Hexadec-2-enoyl-CoA. Palmitoyl-CoA + FAD <=> trans-Hexadec-2-enoyl-CoA + FADH2 (R01279, EC 1.3.8.7, 1.3.99.-). Catalysed by acyl-CoA dehydrogenase: LRP30_01750, LRP30_01875, LRP30_07920, LRP30_08055, LRP30_09225, LRP30_09300, LRP30_12555, LRP30_12590, LRP30_12780, LRP30_15040, LRP30_16700, LRP30_17390, LRP30_24485, LRP30_31720, LRP30_36040, LRP30_42720, LRP30_42825; acyl-CoA dehydrogenase: LRP30_09955.
2) trans-Hexadec-2-enoyl-CoA <=> (S)-3-Hydroxyhexadecanoyl-CoA. (S)-3-Hydroxyhexadecanoyl-CoA <=> trans-Hexadec-2-enoyl-CoA + H2O (R04738, EC 4.2.1.17). Catalysed by enoyl-CoA hydratase: LRP30_13000; 3-hydroxyacyl-CoA dehydrogenase / enoyl-CoA hydratase / 3-hydroxybutyryl-CoA epimerase: LRP30_09965, LRP30_40250.
3) (S)-3-Hydroxyhexadecanoyl-CoA <=> 3-Oxopalmitoyl-CoA. (S)-3-Hydroxyhexadecanoyl-CoA + NAD+ <=> 3-Oxopalmitoyl-CoA + NADH + H+ (R04737, EC 1.1.1.35). Catalysed by 3-hydroxyacyl-CoA dehydrogenase / enoyl-CoA hydratase / 3-hydroxybutyryl-CoA epimerase: LRP30_09965, LRP30_40250; 3-hydroxyacyl-CoA dehydrogenase: LRP30_39300.
4) 3-Oxopalmitoyl-CoA <=> Tetradecanoyl-CoA + Acetyl-CoA. Reaction R03991. No gene is listed for this step.
5) Tetradecanoyl-CoA => trans-Tetradec-2-enoyl-CoA. Tetradecanoyl-CoA + FAD <=> trans-Tetradec-2-enoyl-CoA + FADH2 (R03990, EC 1.3.8.7, 1.3.99.-). Catalysed by acyl-CoA dehydrogenase: LRP30_01750, LRP30_01875, LRP30_07920, LRP30_08055, LRP30_09225, LRP30_09300, LRP30_12555, LRP30_12590, LRP30_12780, LRP30_15040, LRP30_16700, LRP30_17390, LRP30_24485, LRP30_31720, LRP30_36040, LRP30_42720, LRP30_42825; acyl-CoA dehydrogenase: LRP30_09955.
6) trans-Tetradec-2-enoyl-CoA <=> (S)-3-Hydroxytetradecanoyl-CoA. (S)-3-Hydroxytetradecanoyl-CoA <=> trans-Tetradec-2-enoyl-CoA + H2O (R04740, EC 4.2.1.17). Catalysed by enoyl-CoA hydratase: LRP30_13000; 3-hydroxyacyl-CoA dehydrogenase / enoyl-CoA hydratase / 3-hydroxybutyryl-CoA epimerase: LRP30_09965, LRP30_40250.
7) (S)-3-Hydroxytetradecanoyl-CoA <=> 3-Oxotetradecanoyl-CoA. (S)-3-Hydroxytetradecanoyl-CoA + NAD+ <=> 3-Oxotetradecanoyl-CoA + NADH (R04739, EC 1.1.1.35). Catalysed by 3-hydroxyacyl-CoA dehydrogenase / enoyl-CoA hydratase / 3-hydroxybutyryl-CoA epimerase: LRP30_09965, LRP30_40250; 3-hydroxyacyl-CoA dehydrogenase: LRP30_39300.
8) 3-Oxotetradecanoyl-CoA <=> Lauroyl-CoA + Acetyl-CoA. Reaction R03858. No gene is listed for this step.
9) Lauroyl-CoA => 2-trans-Dodecenoyl-CoA. Lauroyl-CoA + FAD <=> 2-trans-Dodecenoyl-CoA + FADH2 (R03857, EC 1.3.8.7, 1.3.99.-). Catalysed by acyl-CoA dehydrogenase: LRP30_01750, LRP30_01875, LRP30_07920, LRP30_08055, LRP30_09225, LRP30_09300, LRP30_12555, LRP30_12590, LRP30_12780, LRP30_15040, LRP30_16700, LRP30_17390, LRP30_24485, LRP30_31720, LRP30_36040, LRP30_42720, LRP30_42825; acyl-CoA dehydrogenase: LRP30_09955.
10) 2-trans-Dodecenoyl-CoA <=> (S)-3-Hydroxydodecanoyl-CoA. (S)-3-Hydroxydodecanoyl-CoA <=> 2-trans-Dodecenoyl-CoA + H2O (R04170, EC 4.2.1.17). Catalysed by enoyl-CoA hydratase: LRP30_13000; 3-hydroxyacyl-CoA dehydrogenase / enoyl-CoA hydratase / 3-hydroxybutyryl-CoA epimerase: LRP30_09965, LRP30_40250.
11) (S)-3-Hydroxydodecanoyl-CoA <=> 3-Oxododecanoyl-CoA. (S)-3-Hydroxydodecanoyl-CoA + NAD+ <=> 3-Oxododecanoyl-CoA + NADH + H+ (R04741, EC 1.1.1.35). Catalysed by 3-hydroxyacyl-CoA dehydrogenase / enoyl-CoA hydratase / 3-hydroxybutyryl-CoA epimerase: LRP30_09965, LRP30_40250; 3-hydroxyacyl-CoA dehydrogenase: LRP30_39300.
12) 3-Oxododecanoyl-CoA <=> Decanoyl-CoA + Acetyl-CoA. Reaction R04742. No gene is listed for this step.
13) Decanoyl-CoA => trans-Dec-2-enoyl-CoA. Decanoyl-CoA + FAD <=> trans-Dec-2-enoyl-CoA + FADH2 (R04754, EC 1.3.8.7, 1.3.99.-). Catalysed by acyl-CoA dehydrogenase: LRP30_01750, LRP30_01875, LRP30_07920, LRP30_08055, LRP30_09225, LRP30_09300, LRP30_12555, LRP30_12590, LRP30_12780, LRP30_15040, LRP30_16700, LRP30_17390, LRP30_24485, LRP30_31720, LRP30_36040, LRP30_42720, LRP30_42825; acyl-CoA dehydrogenase: LRP30_09955.
14) trans-Dec-2-enoyl-CoA <=> (S)-Hydroxydecanoyl-CoA. (S)-Hydroxydecanoyl-CoA <=> trans-Dec-2-enoyl-CoA + H2O (R04744, EC 4.2.1.17). Catalysed by enoyl-CoA hydratase: LRP30_13000; 3-hydroxyacyl-CoA dehydrogenase / enoyl-CoA hydratase / 3-hydroxybutyryl-CoA epimerase: LRP30_09965, LRP30_40250.
15) (S)-Hydroxydecanoyl-CoA <=> 3-Oxodecanoyl-CoA. (S)-Hydroxydecanoyl-CoA + NAD+ <=> 3-Oxodecanoyl-CoA + NADH + H+ (R04743, EC 1.1.1.35). Catalysed by 3-hydroxyacyl-CoA dehydrogenase: LRP30_39300.
16) 3-Oxodecanoyl-CoA <=> Octanoyl-CoA + Acetyl-CoA. Reaction R03778. No gene is listed for this step.
17) Octanoyl-CoA => trans-Oct-2-enoyl-CoA. Octanoyl-CoA + FAD <=> trans-Oct-2-enoyl-CoA + FADH2 (R03777, EC 1.3.8.7, 1.3.99.-). Catalysed by acyl-CoA dehydrogenase: LRP30_01750, LRP30_01875, LRP30_07920, LRP30_08055, LRP30_09225, LRP30_09300, LRP30_12555, LRP30_12590, LRP30_12780, LRP30_15040, LRP30_16700, LRP30_17390, LRP30_24485, LRP30_31720, LRP30_36040, LRP30_42720, LRP30_42825; acyl-CoA dehydrogenase: LRP30_09955.
18) trans-Oct-2-enoyl-CoA <=> (S)-3-Hydroxyoctanoyl-CoA. (S)-3-Hydroxyoctanoyl-CoA <=> trans-Oct-2-enoyl-CoA + H2O (R04746, EC 4.2.1.17). Catalysed by enoyl-CoA hydratase: LRP30_13000; 3-hydroxyacyl-CoA dehydrogenase / enoyl-CoA hydratase / 3-hydroxybutyryl-CoA epimerase: LRP30_09965, LRP30_40250.
19) (S)-3-Hydroxyoctanoyl-CoA <=> 3-Oxooctanoyl-CoA. (S)-3-Hydroxyoctanoyl-CoA + NAD+ <=> 3-Oxooctanoyl-CoA + NADH + H+ (R04745, EC 1.1.1.35). Catalysed by 3-hydroxyacyl-CoA dehydrogenase / enoyl-CoA hydratase / 3-hydroxybutyryl-CoA epimerase: LRP30_09965, LRP30_40250; 3-hydroxyacyl-CoA dehydrogenase: LRP30_39300.
20) 3-Oxooctanoyl-CoA <=> Hexanoyl-CoA + Acetyl-CoA. Reaction R04747. No gene is listed for this step.
21) Hexanoyl-CoA => trans-Hex-2-enoyl-CoA. Hexanoyl-CoA + FAD <=> trans-Hex-2-enoyl-CoA + FADH2 (R04751, EC 1.3.8.7, 1.3.99.-). Catalysed by acyl-CoA dehydrogenase: LRP30_01750, LRP30_01875, LRP30_07920, LRP30_08055, LRP30_09225, LRP30_09300, LRP30_12555, LRP30_12590, LRP30_12780, LRP30_15040, LRP30_16700, LRP30_17390, LRP30_24485, LRP30_31720, LRP30_36040, LRP30_42720, LRP30_42825; acyl-CoA dehydrogenase: LRP30_09955.
22) trans-Hex-2-enoyl-CoA <=> (S)-Hydroxyhexanoyl-CoA. (S)-Hydroxyhexanoyl-CoA <=> trans-Hex-2-enoyl-CoA + H2O (R04749, EC 4.2.1.17). Catalysed by enoyl-CoA hydratase: LRP30_13000; 3-hydroxyacyl-CoA dehydrogenase / enoyl-CoA hydratase / 3-hydroxybutyryl-CoA epimerase: LRP30_09965, LRP30_40250.
23) (S)-Hydroxyhexanoyl-CoA <=> 3-Oxohexanoyl-CoA. (S)-Hydroxyhexanoyl-CoA + NAD+ <=> 3-Oxohexanoyl-CoA + NADH + H+ (R04748, EC 1.1.1.35). Catalysed by 3-hydroxyacyl-CoA dehydrogenase / enoyl-CoA hydratase / 3-hydroxybutyryl-CoA epimerase: LRP30_09965, LRP30_40250; 3-hydroxyacyl-CoA dehydrogenase: LRP30_39300.
24) 3-Oxohexanoyl-CoA <=> Butanoyl-CoA + Acetyl-CoA. Acetyl-CoA + Butanoyl-CoA <=> CoA + 3-Oxohexanoyl-CoA (R01177, EC 2.3.1.9). Catalysed by acetyl-CoA C-acetyltransferase: LRP30_04185, LRP30_05745, LRP30_09960, LRP30_12540, LRP30_15830, LRP30_16955, LRP30_17100, LRP30_24080, LRP30_28480, LRP30_28985, LRP30_39290, LRP30_40255, LRP30_41180, LRP30_41625, LRP30_43245.
25) Butanoyl-CoA <=> Crotonoyl-CoA. Butanoyl-CoA + FAD <=> FADH2 + Crotonoyl-CoA (R01175, EC 1.3.8.7, 1.3.99.-). Catalysed by acyl-CoA dehydrogenase: LRP30_01750, LRP30_01875, LRP30_07920, LRP30_08055, LRP30_09225, LRP30_09300, LRP30_12555, LRP30_12590, LRP30_12780, LRP30_15040, LRP30_16700, LRP30_17390, LRP30_24485, LRP30_31720, LRP30_36040, LRP30_42720, LRP30_42825; acyl-CoA dehydrogenase: LRP30_09955.
26) Crotonoyl-CoA <=> (S)-3-Hydroxybutanoyl-CoA. (S)-3-Hydroxybutanoyl-CoA <=> Crotonoyl-CoA + H2O (R03026, EC 4.2.1.17). Catalysed by enoyl-CoA hydratase: LRP30_13000; 3-hydroxyacyl-CoA dehydrogenase / enoyl-CoA hydratase / 3-hydroxybutyryl-CoA epimerase: LRP30_09965, LRP30_40250.
27) (S)-3-Hydroxybutanoyl-CoA <=> Acetoacetyl-CoA. (S)-3-Hydroxybutanoyl-CoA + NAD+ <=> Acetoacetyl-CoA + NADH + H+ (R01975, EC 1.1.1.35). Catalysed by 3-hydroxyacyl-CoA dehydrogenase / enoyl-CoA hydratase / 3-hydroxybutyryl-CoA epimerase: LRP30_09965, LRP30_40250; 3-hydroxyacyl-CoA dehydrogenase: LRP30_39300.
28) Acetoacetyl-CoA <=> Acetyl-CoA. 2 Acetyl-CoA <=> CoA + Acetoacetyl-CoA (R00238, EC 2.3.1.9). Catalysed by acetyl-CoA C-acetyltransferase: LRP30_04185, LRP30_05745, LRP30_09960, LRP30_12540, LRP30_15830, LRP30_16955, LRP30_17100, LRP30_24080, LRP30_28480, LRP30_28985, LRP30_39290, LRP30_40255, LRP30_41180, LRP30_41625, LRP30_43245.

Reaction sequence 3 (genes listed for only part of it)
1) Acetyl-CoA => Malonyl-CoA. ATP + Acetyl-CoA + HCO3- <=> ADP + Orthophosphate + Malonyl-CoA (R00742, EC 6.4.1.2). Catalysed by acetyl-CoA carboxylase, biotin carboxylase subunit: accC (LRP30_18910); acetyl-CoA carboxylase carboxyl transferase subunit alpha: LRP30_43085; acetyl-CoA carboxylase carboxyl transferase subunit beta: accD (LRP30_44295); acetyl-CoA carboxylase biotin carboxyl carrier protein: accB (LRP30_18915); acetyl-CoA/propionyl-CoA/long-chain acyl-CoA carboxylase, biotin carboxylase, biotin carboxyl carrier protein: LRP30_30555.
2) Malonyl-CoA => Malonyl-[acyl-carrier protein]. Malonyl-CoA + Acyl-carrier protein <=> CoA + Malonyl-[acyl-carrier protein] (R01626, EC 2.3.1.39). Catalysed by [acyl-carrier-protein] S-malonyltransferase: fabD (LRP30_17890).
3) From the substrate of step 1: Acetyl-CoA => Acetyl-[acyl-carrier protein]. Reaction R01624. No gene is listed for this step.
4) Acetyl-[acyl-carrier protein] + Malonyl-[acyl-carrier protein] => Acetoacetyl-[acp]. Reaction R04355 (fabB, fabF, LRP30_16470, LRP30_16475), as in step 1 of reaction sequence 1.
* Alternative to steps 3-4: Acetyl-CoA + Malonyl-[acyl-carrier protein] => Acetoacetyl-[acp]. Acetyl-CoA + Malonyl-[acyl-carrier protein] <=> Acetoacetyl-[acp] + CoA + CO2 (R10707, EC 2.3.1.180). Catalysed by 3-oxoacyl-[acyl-carrier-protein] synthase III: LRP30_22665.

Further reactions
* Hexadecanoic acid => Palmitoyl-CoA. ATP + Hexadecanoic acid + CoA <=> AMP + Palmitoyl-CoA + Diphosphate (R01280, EC 6.2.1.3). Catalysed by long-chain-fatty-acid---CoA ligase: LRP30_01935, LRP30_03620, LRP30_03860, LRP30_12610, LRP30_27470, LRP30_29895, pimA (LRP30_39295), LRP30_39880.
* Hexadecanoyl-[acp] => 3-Oxostearoyl-[acp]. Hexadecanoyl-[acp] + Malonyl-[acyl-carrier protein] <=> 3-Oxostearoyl-[acp] + Acyl-carrier protein + CO2 (R07762, EC 2.3.1.179, 2.3.1.41). Catalysed by 3-oxoacyl-[acyl-carrier-protein] synthase I: fabB; 3-oxoacyl-[acyl-carrier-protein] synthase II: fabF, LRP30_16470, LRP30_16475.
* 3-Oxostearoyl-[acp] => (3R)-3-Hydroxyoctadecanoyl-[acyl-carrier protein]. 3-Oxostearoyl-[acp] + NADPH + H+ <=> (3R)-3-Hydroxyoctadecanoyl-[acyl-carrier protein] + NADP+ (R07763, EC 1.1.1.100). Catalysed by 3-oxoacyl-[acyl-carrier protein] reductase: LRP30_02725, LRP30_04290, LRP30_11605, LRP30_15295, fabG, LRP30_27550, LRP30_33345, LRP30_33785, LRP30_38840, LRP30_38845, LRP30_39670, LRP30_42820.
* (3R)-3-Hydroxyoctadecanoyl-[acyl-carrier protein] => (2E)-Octadecenoyl-[acp]. (3R)-3-Hydroxyoctadecanoyl-[acyl-carrier protein] <=> (2E)-Octadecenoyl-[acp] + H2O (R07764, EC 2.3.1.-, 4.2.1.-). Catalysed by 3-hydroxyacyl-[acyl-carrier-protein] dehydratase: LRP30_16480, fabZ.
* (2E)-Octadecenoyl-[acp] => Octadecanoyl-[acyl-carrier protein]. (2E)-Octadecenoyl-[acp] + NADH + H+ <=> Octadecanoyl-[acyl-carrier protein] + NAD+ (R07765, EC 1.3.1.9). Catalysed by enoyl-[acyl-carrier protein] reductase I: fabI.
* Links Stearoyl-CoA and Oleoyl-CoA. Stearoyl-CoA + 2 Ferrocytochrome b5 + Oxygen + 2 H+ <=> Oleoyl-CoA + 2 Ferricytochrome b5 + 2 H2O (R02222, EC 1.14.19.1). Catalysed by stearoyl-CoA desaturase (Delta-9 desaturase): LRP30_18790, LRP30_38405.

This pathway is Fatty acid metabolism - Bradyrhizobium sp. C-145.
KEGG pathway braz01212
Class: Pathway map

Modules complete in this genome
* beta-Oxidation, acyl-CoA synthesis (M00086)
* Fatty acid biosynthesis, initiation (M00082)
* Fatty acid biosynthesis, elongation (M00083)
* beta-Oxidation (M00087)
